agita_genomic (mishakula-group/Dechloromonas_agitata_GSM): L-lysine degradation IV
Organism: an organism or community that the file does not name
3 reactions and 2 genes.

1. succinyl-CoA:3-hydroxy-3-methylglutarate CoA-transferase (rxn01503_c0), EC 2.8.3.13
   Succinyl-CoA-c0 + Meglutol <-> Succinate-c0 + HMG-CoA  (cytosol)
   KEGG R02084; MetaNetX MNXR107306

2. 5-Aminopentanoate:2-oxoglutarate aminotransferase (APTNAT), EC 2.6.1.48
   2-Oxoglutarate-c0 + 5-Aminopentanoate-c0 <-> L-Glutamate-c0 + 5-Oxopentanoate-c0  (cytosol)
   KEGG R02274; MetaNetX MNXR95904

3. glutarate-semialdehyde:NAD+ oxidoreductase (OXPTNDH), EC 1.2.1.20
   H2O-c0 + NAD-c0 + 5-Oxopentanoate-c0 <-> 2 H+-c0 + NADH-c0 + Glutarate-c0  (cytosol)
   Genes: NZ_KI912532_1_1338063_1336603 or NZ_KI912532_1_1972421_1970919
   KEGG R02401; MetaNetX MNXR102248